Fructose and mannose metabolism in Homo sapiens
Subsystem of RECON1_biomass (MarindeMasLab/22123-computational-precision-medicine-course), a genome-scale metabolic model of Homo sapiens. It holds 10 reactions and 17 genes.
The model file names no subsystems; reactions are grouped by the subsystem or pathway that their identifiers have in BiGG, VMH, KEGG or MetaCyc, so a group may be only a fragment of its pathway.

1. Fucokinase, EC 2.7.1.52
   ATP + L-Fucose → ADP + L-Fucose 1-phosphate + H+  (cytosol)
   Genes: FCSK

2. Fucose-1-phosphate guanylyltransferase, EC 2.7.7.30
   L-Fucose 1-phosphate + GTP + H+ ⇌ GDP-L-fucose + Diphosphate  (cytosol)
   Genes: FPGT

3. GDP-L-fucose synthase, EC 1.1.1.271
   GDP-4-dehydro-6-deoxy-D-mannose + H+ + Nicotinamide adenine dinucleotide phosphate - reduced → GDP-L-fucose + Nicotinamide adenine dinucleotide phosphate  (cytosol)
   Genes: GFUS

4. D sorbitol reductase, EC 1.1.1.72, 1.1.1.19, 1.1.1.21, 1.1.1.2
   D-Glucose + H+ + Nicotinamide adenine dinucleotide phosphate - reduced → Nicotinamide adenine dinucleotide phosphate + D-Sorbitol  (cytosol)
   Genes: AKR7A2 or AKR1B1 or AKR1A1 or AKR1A1

5. D sorbitol dehydrogenase  D fructose producing, EC 1.1.1.14, 1.1.1.15
   Nicotinamide adenine dinucleotide + D-Sorbitol → D-Fructose + H+ + Nicotinamide adenine dinucleotide - reduced  (cytosol)
   Genes: SORD

6. Ketohexokinase, EC 2.7.1.3
   ATP + D-Fructose → ADP + D-Fructose 1-phosphate + H+  (cytosol)
   Genes: KHK or KHK

7. D Fructose 1 phosphate D glyceraldehyde 3 phosphate lyase, EC 4.1.2.13
   D-Fructose 1-phosphate ⇌ Dihydroxyacetone phosphate + D-Glyceraldehyde  (cytosol)
   Genes: ALDOC or ALDOA or ALDOA or ALDOA or ALDOB

8. Triokinase, EC 2.7.1.28
   ATP + D-Glyceraldehyde → ADP + Glyceraldehyde 3-phosphate + H+  (cytosol)

9. Fructose 2 6 bisphosphate 2 phosphatase, EC 3.1.3.46
   D Fructose 2 6 bisphosphate + H2O → D-Fructose 6-phosphate + Phosphate  (cytosol)
   Genes: PFKFB2 or PFKFB1 or PFKFB3 or FBP1 or FBP2 or PFKFB4

10. 6 phosphofructo 2 kinase, EC 2.7.1.105
   ATP + D-Fructose 6-phosphate → ADP + D Fructose 2 6 bisphosphate + H+  (cytosol)
   Genes: PFKFB4 or PFKFB3 or PFKFB1 or PFKFB2

Genes: FPGT, ALDOC, ALDOA, ALDOB, PFKFB2, PFKFB1, PFKFB3, FBP1, FBP2, PFKFB4, FCSK, GFUS, KHK, SORD, AKR7A2, AKR1B1, AKR1A1